One subsystem of AGORA2 Staphylococcus aureus subsp aureus CIG1057, a genome-scale metabolic model of Staphylococcus aureus subsp aureus CIG1057, version 2.01: 3 reactions and 1 gene.

- 4-Hydroxymethylsalicylate + 2 H+ + NADH + O2 => 4-Hydroxymethylcatechol + CO2 + H2O + NAD+ in the cytosol. salicylate,NADH:oxygen oxidoreductase (EC 1.14.13.1), encoded by SACIG1057_RS05155.
- 2 H+ + m-Cresotic acid + NADH + O2 => 4-Methylcatechol + CO2 + H2O + NAD+ in the cytosol. salicylate,NADH:oxygen oxidoreductase (EC 1.14.13.1), encoded by SACIG1057_RS05155.
- 3-Methylsalicylate + 2 H+ + NADH + O2 => 3-Methylcatechol + CO2 + H2O + NAD+ in the cytosol. salicylate,NADH:oxygen oxidoreductase (EC 1.14.13.1), encoded by SACIG1057_RS05155.

Subsystem: Naphthalene degradation